Model Exported from COBRA Toolbox (emilpaulitz/PCM): photorespiration
Organism: an organism or community that the file does not name
7 reactions and 13 genes.

- NAD+ + Malate <-> NADH + Oxaloacetate + H+, proton in the chloroplast. (S)-malate:NAD+ oxidoreductase (EC 1.1.1.37), encoded by LOC4327423.
- NAD+ + (R)-N6-dihydrolipoyl-L-lysyl-(protein) <-> NADH + H+, proton + (R)-N6-lipoyl-L-lysyl-[protein] in the chloroplast. dihydrolipoylprotein:NAD+ oxidoreductase (EC 1.8.1.4), encoded by lcl_NC_029259.1_prot_XP_015635501.1_3040 and lcl_NC_029260.1_prot_XP_015639335.1_623 and At2g35370 and (lcl_NC_029256.1_prot_XP_015613492.1_3560 or lcl_NC_029261.1_prot_XP_015643657.1_2440).
- H2O, water + Glycine + 5,10-Methylenetetrahydrofolate <-> Serine + 5,6,7,8-Tetrahydrofolate in the chloroplast. 5,10-Methylenetetrahydrofolate:glycine hydroxymethyltransferase (EC 2.1.2.1), encoded by LOC4352058.
- Glycerate [chloroplast] <-> D-glycerate [cytosol] + photorespiration exchange constraint [chloroplast]. glycerate transporter, no gene assigned.
- Glycolate [chloroplast] <-> Glycolate [cytosol] + photorespiration exchange constraint [chloroplast]. glycolate transporter, no gene assigned.
- O2, oxygen + Ribulose 1,5-bisphosphate + 3 rubisco carboxylation/oxygenation constraint -> 2 H+, proton + 3-Phosphoglycerate + 2-Phosphoglycolate in the chloroplast. RuBisCO (EC 4.1.1.39), encoded by (lcl_NC_001320.1_prot_NP_039391.1_33 and At1g67090) or (lcl_NC_001320.1_prot_NP_039391.1_33 and At5g38410) or (lcl_NC_001320.1_prot_NP_039391.1_33 and At5g38420) or (lcl_NC_001320.1_prot_NP_039391.1_33 and At5g38430).
- H2O, water + 2-Phosphoglycolate -> Orthophosphate + Glycolate in the chloroplast. 2-phosphoglycolate phosphohydrolase (EC 3.1.3.18), encoded by lcl_NC_029259.1_prot_XP_015636788.1_1906.

Genes: LOC4327423, LOC4352058, lcl_NC_029259.1_prot_XP_015636788.1_1906, lcl_NC_029259.1_prot_XP_015635501.1_3040, lcl_NC_029260.1_prot_XP_015639335.1_623, At2g35370, lcl_NC_029256.1_prot_XP_015613492.1_3560, lcl_NC_029261.1_prot_XP_015643657.1_2440, lcl_NC_001320.1_prot_NP_039391.1_33, At1g67090, At5g38410, At5g38420, At5g38430